Gut microbiome atlas model msp_0367: Lysine biosynthesis
Organism: Ruminococcus champanellensis (metagenomic species pangenome msp_0367)
14 reactions.
The model file names no subsystems; reactions are grouped by the subsystem or pathway that their identifiers have in BiGG, VMH, KEGG or MetaCyc, so a group may be only a fragment of its pathway.

1. L-2-Aminoadipate:2-oxoglutarate aminotransferase, EC 2.6.1.39
   2-Oxoglutarate + L-2-Aminoadipate <-> L-Glutamate + 2-Oxoadipate  (cytosol)

2. Acetyl-L,L-diaminopimelate aminotransferase, EC 2.6.1.-
   2-Oxoglutarate + N-acetyl-LL-2,6-diaminopimelate <-> L-Glutamate + L-2-Acetamido-6-oxopimelate  (cytosol)

3. N-Succinyl-L-2,6-diaminoheptanedioate:2-ocoglytarate, EC 2.6.1.17
   2-Oxoglutarate + N-Succinyl-L-2,6-diaminopimelate <-> L-Glutamate + N-Succinyl-L-2-amino-6-oxopimelate  (cytosol)

4. Acetyl-CoA:L-2,3,4,5-tetrahydrodipicolinate N2-acetyltransferase, EC 2.3.1.89
   H2O + Acetyl-CoA + tetrahydrodipicolinate <-> CoA + L-2-Acetamido-6-oxopimelate  (cytosol)

5. N6-Acetyl-LL-2,6-diaminoheptanedioate amidohydrolase, EC 3.5.1.47
   H2O + N-acetyl-LL-2,6-diaminopimelate -> Acetate + LL-2,6-Diaminopimelate  (cytosol)

6. N-Succinyl-LL-2,6-diaminoheptanedioate amidohydrolase, EC 3.5.1.18
   H2O + N-Succinyl-L-2,6-diaminopimelate <-> Succinate + LL-2,6-Diaminopimelate  (cytosol)

7. LL-2,6-Diaminoheptanedioate 2-epimerase, EC 5.1.1.7
   LL-2,6-Diaminopimelate <-> meso-2,6-Diaminopimelate  (cytosol)

8. meso-2,6-Diaminoheptanedioate carboxy-lyase, EC 4.1.1.20
   H+ + meso-2,6-Diaminopimelate -> CO2 + L-Lysine  (cytosol)

9. N6-(L-1,3-Dicarboxypropyl)-L-lysine:NAD+ oxidoreductase, EC 1.5.1.7
   NADH + 2-Oxoglutarate + L-Lysine + H+ -> H2O + NAD + Saccharopine  (cytosol)

10. UDP-N-acetylmuramoyl-L-alanyl-D-glutamate:meso-2,6-, EC 6.3.2.13
   ATP + meso-2,6-Diaminopimelate + UDP-N-acetylmuramoyl-L-alanyl-D-glutamate -> ADP + Phosphate + H+ + UDP-N-acetylmuramoyl-L-alanyl-D-gamma-glutamyl-meso-2-6-diaminopimelate  (cytosol)

11. UDP-N-acetylmuramoyl-L-alanyl-D-glutamyl-meso-2,6-, EC 6.3.2.10, 6.3.2.15
   ATP + Ala-Ala + UDP-N-acetylmuramoyl-L-alanyl-D-gamma-glutamyl-meso-2-6-diaminopimelate -> ADP + Phosphate + H+ + UDP-N-acetylmuramoyl-L-alanyl-D-glutamyl-6-carboxy-L-lysyl-D-alanyl- D-alanine  (cytosol)

12. LL-2,6-diaminoheptanedioate:2-oxoglutarate aminotransferase, EC 2.6.1.83
   2-Oxoglutarate + LL-2,6-Diaminopimelate -> H2O + L-Glutamate + H+ + tetrahydrodipicolinate  (cytosol)

13. 2,3,4,5-Tetrahydrodipicolinate:NAD+ oxidoreductase, EC 1.3.1.26
   NAD + tetrahydrodipicolinate <-> NADH + H+ + Dihydrodipicolinate  (cytosol)

14. 2,3,4,5-Tetrahydrodipicolinate:NADP+ oxidoreductase, EC 1.3.1.26
   NADP + tetrahydrodipicolinate <-> NADPH + H+ + Dihydrodipicolinate  (cytosol)